KBase model GCF_000266945.1: Valine, leucine and isoleucine degradation
Organism: Desulfomonile tiedjei DSM 6799
19 reactions and 39 genes.
The model file names no subsystems; reactions are grouped by the subsystem or pathway that their identifiers have in BiGG, VMH, KEGG or MetaCyc, so a group may be only a fragment of its pathway.

1. (2S,3S)-3-hydroxy-2-methylbutanoyl-CoA:NAD+ oxidoreductase (rxn02933_c0), EC 1.1.1.178, 1.1.1.35
   NAD + 2-methyl-3-hydroxy-butyryl-CoA ⇌ NADH + H+ + 2-Methylacetoacetyl-CoA  (cytosol)
   Genes: DESTI_RS10820 and DESTI_RS14685 and DESTI_RS10720 and DESTI_RS07895 and DESTI_RS26910

2. acetyl-CoA:propanoyl-CoA 2-C-acetyltransferase (rxn00676_c0), EC 2.3.1.16, 2.3.1.9
   Acetyl-CoA + Propionyl-CoA ⇌ CoA + 2-Methylacetoacetyl-CoA  (cytosol)
   Genes: DESTI_RS26900 or (DESTI_RS06840 and DESTI_RS04010 and DESTI_RS10725 and DESTI_RS12235 and DESTI_RS18555 and DESTI_RS00950 and DESTI_RS08830 and DESTI_RS10825 and DESTI_RS11265 and DESTI_RS08185 and DESTI_RS07900 and DESTI_RS24990)

3. (S)-3-Hydroxy-3-methylglutaryl-CoA hydro-lyase (trans-3-methylglutaconyl-CoA-forming) (rxn01504_c0), EC 4.2.1.18
   HMG-CoA ⇌ H2O + 3-Methylglutaconyl-CoA  (cytosol)
   Genes: DESTI_RS14415

4. 3-Methylcrotonoyl-CoA:carbon-dioxide ligase (ADP-forming) (rxn02889_c0), EC 6.4.1.4
   ATP + H2CO3 + Dimethylacryloyl-CoA ⇌ ADP + Phosphate + H+ + 3-Methylglutaconyl-CoA  (cytosol)
   Genes: DESTI_RS19565

5. L-Isoleucine:2-oxoglutarate aminotransferase (rxn01575_c0), EC 2.6.1.42
   2-Oxoglutarate + L-Isoleucine ⇌ L-Glutamate + 3MOP  (cytosol)
   Genes: DESTI_RS02790 and DESTI_RS15195

6. L-Valine:2-oxoglutarate aminotransferase (rxn00903_c0), EC 2.6.1.42, 2.6.1.6
   2-Oxoglutarate + L-Valine ⇌ L-Glutamate + 3-Methyl-2-oxobutanoate  (cytosol)
   Genes: DESTI_RS02790 and DESTI_RS15195

7. L-Leucine:2-oxoglutarate aminotransferase (rxn00806_c0), EC 2.6.1.42, 2.6.1.6, 2.6.1.67
   2-Oxoglutarate + L-Leucine ⇌ L-Glutamate + 4MOP  (cytosol)
   Genes: DESTI_RS02790 and DESTI_RS15195

8. rxn07432 (rxn07432_c0), EC 1.2.4.4
   TPP + H+ + 4MOP → CO2 + 3-Methyl-1-hydroxybutyl-TPP  (cytosol)
   Genes: DESTI_RS06705 and DESTI_RS06710

9. rxn07433 (rxn07433_c0), EC 1.2.4.4
   Lipoamide + 3-Methyl-1-hydroxybutyl-TPP ⇌ TPP + S-(3-Methylbutanoyl)-dihydrolipoamide-E  (cytosol)
   Genes: DESTI_RS06705 and DESTI_RS06710

10. rxn07431 (rxn07431_c0), EC 1.2.4.4
   Lipoamide + 2-Methyl-1-hydroxypropyl-TPP ⇌ TPP + S-(2-Methylpropionyl)-dihydrolipoamide  (cytosol)
   Genes: DESTI_RS06705 and DESTI_RS06710

11. rxn07434 (rxn07434_c0), EC 1.2.4.4
   TPP + H+ + 3MOP → CO2 + 2-Methyl-1-hydroxybutyl-TPP  (cytosol)
   Genes: DESTI_RS06705 and DESTI_RS06710

12. rxn07435 (rxn07435_c0), EC 1.2.4.4
   Lipoamide + 2-Methyl-1-hydroxybutyl-TPP ⇌ TPP + S-(2-Methylbutanoyl)-dihydrolipoamide-E  (cytosol)
   Genes: DESTI_RS06705 and DESTI_RS06710

13. rxn07430 (rxn07430_c0), EC 1.2.4.4
   TPP + H+ + 3-Methyl-2-oxobutanoate → CO2 + 2-Methyl-1-hydroxypropyl-TPP  (cytosol)
   Genes: DESTI_RS06705 and DESTI_RS06710

14. (S)-3-Hydroxyisobutyryl-CoA hydro-lyase (rxn02949_c0), EC 4.2.1.17
   H2O + Methacrylyl-CoA ⇌ (S)-3-Hydroxyisobutyryl-CoA  (cytosol)
   Genes: DESTI_RS14685 and DESTI_RS07400 and DESTI_RS24870 and DESTI_RS05925 and DESTI_RS00370 and DESTI_RS11260 and DESTI_RS10720 and DESTI_RS14960 and DESTI_RS07580 and DESTI_RS28585 and DESTI_RS07395

15. (2S,3S)-3-Hydroxy-2-methylbutanoyl-CoA hydro-liase (rxn02934_c0), EC 4.2.1.17
   2-methyl-3-hydroxy-butyryl-CoA ⇌ H2O + Tiglyl-CoA  (cytosol)
   Genes: (DESTI_RS24870 and DESTI_RS07400 and DESTI_RS14685 and DESTI_RS05925 and DESTI_RS00370 and DESTI_RS14960 and DESTI_RS10720 and DESTI_RS11260 and DESTI_RS07580 and DESTI_RS28585 and DESTI_RS07395) or DESTI_RS07895

16. Branched-chain acyl-CoA dehydrogenase (rxn02270_c0), EC 1.3.99.12
   FADH2 + Tiglyl-CoA → FAD + H+ + 2-Methylbutyryl-CoA  (cytosol)
   Genes: DESTI_RS10775

17. Methylmalonyl-CoA epimerase (rxn01996_c0), EC 5.1.99.1
   L-methylmalonyl-CoA ⇌ D-methylmalonyl-CoA  (cytosol)
   Genes: DESTI_RS14780

18. 3-Methylbutanoyl-CoA:(acceptor) 2,3-oxidoreductase (rxn02866_c0), EC 1.3.8.4, 1.3.99.10, 1.3.99.3
   FADH2 + Dimethylacryloyl-CoA → FAD + H+ + Isovaleryl-CoA  (cytosol)
   Genes: DESTI_RS10310

19. (R)-Methylmalonyl-CoA CoA-carbonylmutase (rxn00602_c0), EC 5.4.99.2
   L-methylmalonyl-CoA ⇌ Succinyl-CoA  (cytosol)
   Genes: DESTI_RS12815 and DESTI_RS09175 and DESTI_RS14795

Genes: DESTI_RS06705, DESTI_RS06710, DESTI_RS10775, DESTI_RS10820, DESTI_RS14685, DESTI_RS10720, DESTI_RS07895, DESTI_RS26910, DESTI_RS14415, DESTI_RS02790, DESTI_RS15195, DESTI_RS07400, DESTI_RS24870, DESTI_RS05925, DESTI_RS00370, DESTI_RS11260, DESTI_RS14960, DESTI_RS07580, DESTI_RS28585, DESTI_RS07395, DESTI_RS14780, DESTI_RS10310, DESTI_RS12815, DESTI_RS09175, DESTI_RS14795, DESTI_RS19565, DESTI_RS26900, DESTI_RS06840, DESTI_RS04010, DESTI_RS10725, DESTI_RS12235, DESTI_RS18555, DESTI_RS00950, DESTI_RS08830, DESTI_RS10825, DESTI_RS11265, DESTI_RS08185, DESTI_RS07900, DESTI_RS24990